Propanoate metabolism in Aliivibrio salmonicida
Subsystem of Aliivibrio_salmonicida_A_A32_bc76_testmultiplegenomes (TheMEMOLab/SalmonMicrobialGenomeAtlas_SMGA), a genome-scale metabolic model of Aliivibrio salmonicida. It holds 5 reactions and 8 genes.

- Acetoacetate + ATP + CoA → Acetoacetyl-CoA + AMP + Diphosphate in the cytosol. Acetoacetyl Coenzyme A:Acetate Coa-Transferase (EC 6.2.1.16), encoded by Aliivibrio_salmonicida_A_A32_bc76__testmultiplegenomes.RAST.CDS.516 or Aliivibrio_salmonicida_A_A32_bc76__testmultiplegenomes.RAST.CDS.863 or Aliivibrio_salmonicida_A_A32_bc76__testmultiplegenomes.RAST.CDS.2534 or Aliivibrio_salmonicida_A_A32_bc76__testmultiplegenomes.RAST.CDS.2526.
- H+ + NADPH + acryloyl-CoA(4-) ⇌ NADP+ + Propanoyl-CoA in the cytosol. Acylyl-CoA reductase, encoded by Aliivibrio_salmonicida_A_A32_bc76__testmultiplegenomes.RAST.CDS.14.
- phosphate + Propanoyl-CoA → CoA + Propanoyl phosphate in the cytosol. Phosphate acetyltransferase (EC 2.3.1.222, 2.3.1.8), encoded by Aliivibrio_salmonicida_A_A32_bc76__testmultiplegenomes.RAST.CDS.1979.
- (Z)-but-2-ene-1,2,3-tricarboxylate + H2O ⇌ (2S,3R)-3-hydroxybutane-1,2,3-tricarboxylate in the cytosol. 2-Methylisocitrate Dehydratase (EC 4.2.1.99), encoded by Aliivibrio_salmonicida_A_A32_bc76__testmultiplegenomes.RAST.CDS.2431.
- 2-Oxobutanoate + CoA → Formate + Propanoyl-CoA in the cytosol. 2-Oxobutanoate formate lyase (EC 2.3.1, 2.3.1.54), encoded by Aliivibrio_salmonicida_A_A32_bc76__testmultiplegenomes.RAST.CDS.991.

Genes: Aliivibrio_salmonicida_A_A32_bc76__testmultiplegenomes.RAST.CDS.516, Aliivibrio_salmonicida_A_A32_bc76__testmultiplegenomes.RAST.CDS.863, Aliivibrio_salmonicida_A_A32_bc76__testmultiplegenomes.RAST.CDS.2534, Aliivibrio_salmonicida_A_A32_bc76__testmultiplegenomes.RAST.CDS.2526, Aliivibrio_salmonicida_A_A32_bc76__testmultiplegenomes.RAST.CDS.14, Aliivibrio_salmonicida_A_A32_bc76__testmultiplegenomes.RAST.CDS.2431, Aliivibrio_salmonicida_A_A32_bc76__testmultiplegenomes.RAST.CDS.991, Aliivibrio_salmonicida_A_A32_bc76__testmultiplegenomes.RAST.CDS.1979